One subsystem of AGORA2 Lactobacillus sakei subsp sakei 23K, a genome-scale metabolic model of Lactobacillus sakei subsp sakei 23K, version 2.01: 148 reactions and 113 genes.
Reactions are grouped by the subsystem they have in other AGORA2 strains.

- ATP + H2O -> ADP + H+ + phosphate in the cytoplasm. Demand for ATP, Cytosolic, no gene assigned. MetaNetX MNXR892.
- -> DNA replication in the cytoplasm. DNA replication, encoded by 314315.21.peg.6 and 314315.21.peg.5 and 314315.21.peg.859 and 314315.21.peg.1371 and 314315.21.peg.12 and 314315.21.peg.1042 and (314315.21.peg.1009 or 314315.21.peg.1228) and 314315.21.peg.690 and 314315.21.peg.8 and 314315.21.peg.1000 and 314315.21.peg.335 and 314315.21.peg.1001 and 314315.21.peg.951 and 314315.21.peg.964 and 314315.21.peg.1 and 314315.21.peg.329 and 314315.21.peg.1525 and 314315.21.peg.2 and 314315.21.peg.670 and 314315.21.peg.990 and 314315.21.peg.1524 and 314315.21.peg.950.
- -> Protein biosynthesis in the cytoplasm. Protein biosynthesis, encoded by 314315.21.peg.1566 and 314315.21.peg.1716 and 314315.21.peg.1715 and 314315.21.peg.1719 and 314315.21.peg.1729 and 314315.21.peg.9 and 314315.21.peg.1652 and 314315.21.peg.1718 and 314315.21.peg.1727 and 314315.21.peg.1728 and 314315.21.peg.1599 and 314315.21.peg.891 and 314315.21.peg.1370 and 314315.21.peg.320 and (314315.21.peg.618 or 314315.21.peg.1346) and 314315.21.peg.652 and 314315.21.peg.1735 and 314315.21.peg.1723 and 314315.21.peg.1406 and 314315.21.peg.1237 and 314315.21.peg.849 and 314315.21.peg.1708 and 314315.21.peg.1347 and 314315.21.peg.1520 and 314315.21.peg.750 and 314315.21.peg.1571 and 314315.21.peg.1713 and 314315.21.peg.671 and 314315.21.peg.841 and 314315.21.peg.1691 and 314315.21.peg.1726 and 314315.21.peg.1690 and 314315.21.peg.1638 and 314315.21.peg.678 and 314315.21.peg.1367 and 314315.21.peg.1366 and 314315.21.peg.1014 and 314315.21.peg.1768 and 314315.21.peg.1709 and 314315.21.peg.1730 and 314315.21.peg.1229 and 314315.21.peg.856 and 314315.21.peg.7 and 314315.21.peg.1722 and 314315.21.peg.1721 and 314315.21.peg.737 and 314315.21.peg.1736 and 314315.21.peg.1629 and 314315.21.peg.1725 and 314315.21.peg.1720 and 314315.21.peg.1717 and 314315.21.peg.1519 and 314315.21.peg.1714 and 314315.21.peg.840 and 314315.21.peg.381 and 314315.21.peg.285 and 314315.21.peg.826 and 314315.21.peg.1521 and 314315.21.peg.1642 and 314315.21.peg.262 and 314315.21.peg.1040 and 314315.21.peg.1731 and 314315.21.peg.1724 and 314315.21.peg.1041 and 314315.21.peg.857 and 314315.21.peg.821 and 314315.21.peg.11 and 314315.21.peg.1637 and 314315.21.peg.1392 and 314315.21.peg.1732 and 314315.21.peg.701 and (314315.21.peg.1647 or 314315.21.peg.1304) and 314315.21.peg.697 and 314315.21.peg.1706 and 314315.21.peg.654.
- -> RNA transcription in the cytoplasm. RNA transcription, encoded by 314315.21.peg.979 and 314315.21.peg.860 and 314315.21.peg.1845 and 314315.21.peg.76 and 314315.21.peg.1707 and 314315.21.peg.700 and 314315.21.peg.75 and 314315.21.peg.1739 and 314315.21.peg.471 and 314315.21.peg.689 and (314315.21.peg.1135 or 314315.21.peg.1740) and 314315.21.peg.1223.
Boundary reactions, cytoplasm, leaves the system: 5-deoxyribose; 5-Methylthio-D-ribose; Hydroquinone; cardiolipin (tetraoctadecanoyl, n-C18:0); cardiolipin (14-methyl-hexadecanoyl, anteiso-C17); cardiolipin (15-methyl-hexadecanoyl, iso-C17); 5-Deoxyadenosine; teichuronic acid (GlcA + GalNac, 45 repeating unit).
Boundary reactions, extracellular, both ways: Propane-1,3-diol; 4-Amino-5-hydroxymethyl-2-methylpyrimidine; 5-Fluorouracil; 7-Aminoclonazepam; Acetate; Acetaldehyde; N-acetyl-D-glucosamine; N-acetylneuraminate; Adenine; Adenosylcobalamin; L-alanine; L-alanyl-L-aspartate; L-alanyl-L-glutamine; L-alanyl-L-glutamate; L-alanylglycine; L-alanyl-L-histidine; L-alanyl-L-leucine; L-alanyl-L-threonine; Allantoin; 7-Amino Nitrozepam; L-arabinose; Arbutin; L-arginine; Arsenobetaine; L-asparagine; L-aspartate; Biotin; calcium(2+); Cadmium; cellobiose; L-cysteinylglycine; Chloramphenicol; Choline; Choline sulfate; Chloride; Carbon dioxide; Co2+; L-Carnitine; cytosine; crotonobetaine; Cu2+; L-cysteine; Clonazepam; Diacetyl; 2-deoxy-D-ribose; Ethanol; 5-Fluorocytosine; Fe2+; Fe3+; Folate; Formate; D-Fructose; D-Galactose; galactitol; D-Glucosamine; gamma-butyrobetaine; D-glucose; D-gluconate; L-glutamine; L-glutamate; Glycine; Glycyl-L-asparagine; Glycyl-L-aspartate; glycine betaine; Glycerol; Gly-Cys; Glycyl-L-glutamine; Glycyl-L-glutamate; Glycylleucine; Glycyl-L-methionine; Glycylphenylalanine; Glycylproline; Glycyl-L-tyrosine; proton; Water; Hydrogen sulfide; Hg2+; L-histidine; Hypoxanthine; L-isoleucine; potassium; D-lactate; L-lactate; Lactulose; L-leucine; L-lysine; Maltose; D-Mannose; mannotriose (beta-1,4); Melibiose; D-Methionine; L-methionine; L-methionyl-L-alanine; L-Methionine Sulfoxide; magnesium; Mn2+; D-Mannitol; Sodium; Nicotinate; Nitrosochloramphenicol; Ammonium; Nitrazepam, Benzalin, Neozepam; O2; Ornithine; Lead; L-phenylalanine; hydrogenphosphate; (R)-Pantothenate; L-proline; Putrescine; Pyridoxal; Ubiquinone-8; D-ribose; Riboflavin; Salicin; D-glucitol; L-serine; Siroheme; sulfate; Spermidine; Succinate; Sucrose; Thiamin; L-threonine; Trehalose; L-tryptophan; L-tyrosine; uracil; Urea; L-valine; Xanthine; aldehydo-D-xylose; Zinc.
Boundary reactions, cytoplasm, both ways: Produced biomass; Peptidoglycan polymer (n-1 subunits); Menaquinone 7.

Subsystem: Exchange/demand reaction